One subsystem of Genome-scale model of Yarrowia lipolytica W29 (yhong075-sketch/iyali26_gem), a genome-scale metabolic model of Yarrowia lipolytica: 26 reactions and 25 genes.

1. alanyl-tRNA synthetase, EC 6.1.1.7
   L-alanine + ATP + tRNA(Ala) => AMP + diphosphate + Ala-tRNA(Ala)  (cytoplasm)
   Genes: YALI1_B05571g [YALI1B05571g]

2. arginyl-tRNA synthetase, EC 6.1.1.19
   ATP + L-arginine + tRNA(Arg) => AMP + diphosphate + Arg-tRNA(Arg)  (cytoplasm)
   Genes: YALI1_E21345g [YALI1E21345g]

3. arginyl-tRNA synthetase, EC 6.1.1.19
   ATP + L-arginine + tRNA(Arg), mitchondrial => AMP + diphosphate + Arg-tRNA(Arg)  (mitochondria)
   Genes: YALI1_E21345g [YALI1E21345g]

4. Asparaginyl-tRNA synthetase, EC 6.1.1.22
   ATP + L-asparagine + tRNA(Asn) => AMP + diphosphate + Asn-tRNA(Asn)  (cytoplasm)
   Genes: YALI1_E05907g [YALI1E05907g]

5. asparaginyl-tRNA synthetase, miotchondrial, EC 6.1.1.22
   ATP + L-asparagine + tRNA(Asn), mitchondrial => AMP + diphosphate + Asn-tRNA(Asn)  (mitochondria)
   Genes: YALI1_E05833g [YALI1E05833g]

6. Aspartyl-tRNA synthetase, EC 6.1.1.12
   ATP + L-aspartate + tRNA(Asp) => AMP + diphosphate + Asp-tRNA(Asp)  (cytoplasm)
   Genes: YALI1_D28087g [YALI1D28087g]

7. Aspartyl-tRNA synthetase, EC 6.1.1.12, 6.1.1.23
   ATP + L-aspartate + tRNA(Asp), mitchondrial => AMP + diphosphate + Asp-tRNA(Asp)  (mitochondria)
   Genes: YALI1_F33819g [YALI1F33819g]

8. cysteinyl-tRNA synthetase, EC 6.1.1.16
   ATP + L-cysteine + tRNA(Cys) => AMP + diphosphate + Cys-tRNA(Cys)  (cytoplasm)
   Genes: YALI1_D18577g [YALI1D18577g]

9. glutaminyl-tRNA synthetase, EC 6.1.1.18
   L-glutamine + ATP + tRNA(Gln) => AMP + diphosphate + Gln-tRNA(Gln)  (cytoplasm)
   Genes: YALI1_C04882g [YALI1C04882g]

10. glutamyl-tRNA synthetase, EC 6.1.1.17
   L-glutamate + ATP + tRNA(Glu) => AMP + diphosphate + Glu-tRNA(Glu)  (cytoplasm)
   Genes: YALI1_E33633g [YALI1E33633g]

11. glutamyl-tRNA synthetase, EC 6.1.1.17
   L-glutamate + ATP + tRNA(Glu), mitchondrial => AMP + diphosphate + Glu-tRNA(Glu)  (mitochondria)
   Genes: YALI1_E21230g [YALI1E21230g]

12. glycyl-tRNA synthetase, EC 6.1.1.14
   ATP + L-glycine + tRNA(Gly) => AMP + diphosphate + Gly-tRNA(Gly)  (cytoplasm)
   Genes: YALI1_E17574g [YALI1E17574g]

13. histidyl-tRNA synthetase, EC 6.1.1.21
   ATP + L-histidine + tRNA(His) => AMP + diphosphate + His-tRNA(His)  (cytoplasm)
   Genes: YALI1_E16068g [YALI1E16068g]

14. histidyl-tRNA synthetase, EC 6.1.1.21
   ATP + L-histidine + tRNA(His), mitchondrial => AMP + diphosphate + His-tRNA(His)  (mitochondria)
   Genes: YALI1_E16068g [YALI1E16068g]

15. lysyl-tRNA synthetase, EC 6.1.1.6
   ATP + L-lysine + tRNA(Lys) => AMP + diphosphate + Lys-tRNA(Lys)  (cytoplasm)
   Genes: YALI1_F21769g [YALI1F21769g]

16. lysyl-tRNA synthetase, EC 6.1.1.6
   ATP + L-lysine + tRNA(Lys), mitchondrial => AMP + diphosphate + Lys-tRNA(Lys)  (mitochondria)
   Genes: YALI1_D30570g [YALI1D30570g]

17. methionyl-tRNA synthetase, EC 6.1.1.10
   L-methionine + ATP + tRNA(Met) => AMP + diphosphate + Met-tRNA(Met)  (cytoplasm)
   Genes: YALI1_F37354g [YALI1F37354g]

18. methionyl-tRNA synthetase, EC 6.1.1.10
   ATP + L-methionine + tRNA(Met), mitchondrial => AMP + diphosphate + Met-tRNA(Met)  (mitochondria)
   Genes: YALI1_D04566g [YALI1D04566g]

19. phenylalanyl-tRNA synthetase, EC 6.1.1.20
   ATP + L-phenylalanine + tRNA(Phe) => AMP + diphosphate + Phe-tRNA(Phe)  (cytoplasm)
   Genes: COBRAProtein554 [YALI1E27144g] and YALI1_D20473g [YALI1D20473g]

20. phenylalanyl-tRNA synthetase, EC 6.1.1.20
   ATP + L-phenylalanine + tRNA(Phe), mitchondrial => AMP + diphosphate + Phe-tRNA(Phe)  (mitochondria)
   Genes: YALI1_C25782g [YALI1C25782g]

21. prolyl-tRNA synthetase, EC 6.1.1.15
   ATP + L-proline + tRNA(Pro) => H+_p+1 + AMP + diphosphate + Pro-tRNA(Pro)  (cytoplasm)
   Genes: YALI1_E05929g [YALI1E05929g]

22. seryl-tRNA synthetase, EC 6.1.1.11
   ATP + L-serine + tRNA(Ser) => AMP + diphosphate + Ser-tRNA(Ser)  (cytoplasm)
   Genes: YALI1_F03908g [YALI1F03908g]

23. threonyl-tRNA synthetase, EC 6.1.1.3
   ATP + L-threonine + tRNA(Thr) => AMP + diphosphate + Thr-tRNA(Thr)  (cytoplasm)
   Genes: YALI1_F14882g [YALI1F14882g]

24. threonyl-tRNA synthetase, EC 6.1.1.3
   ATP + L-threonine + tRNA(Thr), mitchondrial => AMP + diphosphate + Thr-tRNA(Thr)  (mitochondria)
   Genes: COBRAProtein641 [YALI1A09121g]

25. tyrosyl-tRNA synthetase, EC 6.1.1.1
   ATP + L-tyrosine + tRNA(Tyr) => AMP + diphosphate + Tyr-tRNA(Tyr)  (cytoplasm)
   Genes: YALI1_C21487g [YALI1C21487g]

26. tyrosyl-tRNA synthetase, EC 6.1.1.1
   ATP + L-tyrosine + tRNA(Tyr), mitchondrial => AMP + diphosphate + Tyr-tRNA(Tyr)  (mitochondria)
   Genes: YALI1_E34408g [YALI1E34408g]

Genes: YALI1_B05571g, YALI1_E21345g, YALI1_E05907g, YALI1_E05833g, YALI1_D28087g, YALI1_F33819g, YALI1_D18577g, YALI1_C04882g, YALI1_E33633g, YALI1_E21230g, YALI1_E17574g, YALI1_E16068g, YALI1_F21769g, YALI1_D30570g, YALI1_F37354g, YALI1_D04566g, COBRAProtein554, YALI1_D20473g, YALI1_C25782g, YALI1_E05929g, YALI1_F03908g, YALI1_F14882g, COBRAProtein641, YALI1_C21487g, YALI1_E34408g

Subsystem: Aminoacyl-tRNA biosynthesis